One subsystem of mCADRE_iMiceBrain (BaloniLab/iMiceBrain), a genome-scale metabolic model of Mus musculus: 14 reactions and 19 genes.

reaction | equation | compartment | EC | gene rule | PMID
Dihydoorotic acid dehydrogenase (quinone10) | Ubiquinone-10 [mitochondrion] + (S)-Dihydroorotate [cytoplasm] -> Orotate [cytoplasm] + Ubiquinol-10 [mitochondrion] | several | - | Dhodh | -
Orotate phosphoribosyltransferase | Diphosphate + Orotidine 5'-Phosphate <-> Orotate + 5-Phospho-Alpha-D-Ribose 1-Diphosphate | cytoplasm | 2.4.2.10 | Umps | -
Uridine kinase  ATPUridine | ATP + Uridine -> ADP + H+ + Uridine-5'-Monophosphate | cytoplasm | 2.7.1.213, 2.7.1.48 | Uck2 or Uck1 or Uckl1 | -
Nucleoside-Diphosphate Kinase | Deoxyadenosine Triphosphate + Deoxythymidine-5'-Diphosphate <-> Deoxyadenosine Diphosphate + Deoxythymidine-5'-Triphosphate | nucleus | - | Nme1 or Nme2 | -
Ribonucleoside-Diphosphate Reductase | Uridine-5'-TrIphosphate + Reduced Thioredoxin <-> H2O + Deoxyuridine-5'-Triphosphate + Oxidized Thioredoxin | nucleus | - | Rrm2b | -
Thymidine Kinase | Deoxyguanosine-5'-Triphosphate + Deoxyuridine <-> H+ + Deoxyguanosine-5'-Diphosphate + Deoxyuridine-5'-Monophosphate | mitochondrion | - | Tk2 | -
DTMP kinase in mitochondria | ATP + Deoxythymidine-5'-Phosphate -> ADP + Deoxythymidine-5'-Diphosphate | mitochondrion | 2.7.4.12, 2.7.4.13, 2.7.4.9 | Dtymk | -
Nucleoside-Diphosphate Kinase | Deoxyadenosine Triphosphate + Deoxythymidine-5'-Diphosphate <-> Deoxyadenosine Diphosphate + Deoxythymidine-5'-Triphosphate | mitochondrion | - | Nme4 | -
Carbamoyl-phosphate synthase (glutamine-hydrolysing) | H2O + 2 ATP + Bicarbonate + L-Glutamine -> 2 ADP + 2 H+ + Orthophosphate + L-Glutamate + Carbamoyl Phosphate | cytoplasm | 6.3.5.5 | Cad | -
Aspartate carbamoyltransferase | L-Aspartate + Carbamoyl Phosphate <-> H+ + Orthophosphate + N-Carbamoyl-L-Aspartate | cytoplasm | 2.1.3.2 | Cad | -
Dihydroorotase | H2O + (S)-Dihydroorotate <-> H+ + N-Carbamoyl-L-Aspartate | cytoplasm | 3.5.2.3 | Cad | -
CTP synthase (glutamine) | H2O + ATP + L-Glutamine + Uridine-5'-TrIphosphate -> ADP + 2 H+ + Orthophosphate + L-Glutamate + Cytidine-5'-Triphosphate | cytoplasm | 6.3.4.2 | Ctps1 or Ctps2 | -
Orotidine-5'-phosphate decarboxylase | H+ + Orotidine 5'-Phosphate -> CO2 + Uridine-5'-Monophosphate | cytoplasm | 4.1.1.23 | Umps | -
Cytidine kinase (GTP) | GTP + Cytidine -> H+ + GDP + Cytidine 5'-Monophosphate | cytoplasm | 2.7.1.213, 2.7.1.48 | Fam20b or Fn3krp or Nol9 or Fn3k or Fggy | -

Genes: Cad, Dhodh, Umps, Uck2, Uck1, Uckl1, Nme4, Nme1, Nme2, Rrm2b, Tk2, Dtymk, Ctps1, Ctps2, Fam20b, Fn3krp, Nol9, Fn3k, Fggy

Subsystem: Pyrimidine synthesis